De Novo Triacylglycerol Biosynthesis TG(20:3(8Z,11Z,14Z)/20:4(5Z,8Z,11Z,14Z)/18:4(6Z,9Z,12Z,15Z)) (SMP0160687)

Organism: Bos taurus
Category: Metabolite Pathway / Metabolic
Propagated by homology from SMP0035132

Summary:
A triglyceride (TG, triacylglycerol, TAG, or triacylglyceride) is an ester derived from glycerol and three fatty acids. Triglycerides are the main constituents of body fat in humans and other animals, as well as vegetable fat. They are also present in the blood to enable the bidirectional transference of adipose fat and blood glucose from the liver, and are a major component of human skin oils. (Wikipedia) De novo biosynthesis of triglycerides is also known as the phosphatidic acid pathway, and it is mainly associated with the liver and adipose tissue. All membrane-localized enzymes are coloured dark green in the image. First, dihydroxyacetone phosphate (or glycerone phosphate) from glycolysis is used by the cytosolic enzyme glycerol-3-phosphate dehydrogenase [NAD(+)] to synthesize sn-glycerol 3-phosphate. Second, the mitochondrial outer membrane enzyme glycerol-3-phosphate acyltransferase esterifies an acyl-group to the sn-1 position of sn-glycerol 3-phosphate to form 1-acyl-sn-glycerol 3-phosphate (lysophosphatidic acid or LPA). The next three steps are localized to the endoplasmic reticulum membrane. The enzyme 1-acyl-sn-glycerol-3-phosphate acyltransferase converts LPA into phosphatidic acid (1,2-diacyl-sn-glycerol 3-phosphate) by esterifying an acyl-group to the sn-2 position of the glycerol backbone. Next, magnesium-dependent phosphatidate phosphatase catalyzes the conversion of phosphatidic acid into diacylglycerol. Last, the enzyme diacylglycerol O-acyltransferase synthesizes triacylglycerol from diacylglycerol and a fatty acyl-CoA.

Reactions among these elements:
1. Dihydroxyacetone phosphate + NADH => Glycerol 3-phosphate + NAD; enzyme: Glycerol-3-phosphate dehydrogenase [NAD(+)], cytoplasmic (GPD1)
2. Dihomo-γ-Linolenoyl-CoA + Glycerol 3-phosphate => Coenzyme A + LysoPA(20:3(8Z,11Z,14Z)/0:0); enzyme: Glycerol-3-phosphate acyltransferase (GNPAT)
3. LysoPA(20:3(8Z,11Z,14Z)/0:0) + Arachidonyl-CoA => Coenzyme A + PA(20:3(8Z,11Z,14Z)/20:4(5Z,8Z,11Z,14Z)); enzyme: 1-Acyl-sn-glycerol-3-phosphate acyltransferase (AGPAT1)
4. PA(20:3(8Z,11Z,14Z)/20:4(5Z,8Z,11Z,14Z)) + Water => DG(20:3(8Z,11Z,14Z)/20:4(5Z,8Z,11Z,14Z)/0:0) + Phosphate; enzyme: Phosphatidate phosphatase
5. DG(20:3(8Z,11Z,14Z)/20:4(5Z,8Z,11Z,14Z)/0:0) + Stearidonoyl-CoA => TG(20:3(8Z,11Z,14Z)/20:4(5Z,8Z,11Z,14Z)/18:4(6Z,9Z,12Z,15Z)) + Coenzyme A; enzyme: Diacylglycerol O-acyltransferase

Proteins:
Glycerol-3-phosphate dehydrogenase [NAD(+)], cytoplasmic (GPD1, Q5EA88)

Metabolites:
Arachidonyl-CoA; Coenzyme A; DG(20:3(8Z,11Z,14Z)/20:4(5Z,8Z,11Z,14Z)/0:0); Dihomo-γ-Linolenoyl-CoA; Dihydroxyacetone phosphate; Glycerol 3-phosphate; Hydrogen Ion; LysoPA(20:3(8Z,11Z,14Z)/0:0); NAD; NADH; PA(20:3(8Z,11Z,14Z)/20:4(5Z,8Z,11Z,14Z)); Phosphate; Stearidonoyl-CoA; TG(20:3(8Z,11Z,14Z)/20:4(5Z,8Z,11Z,14Z)/18:4(6Z,9Z,12Z,15Z)); Water

References:
PMID 16305752, PMID 16276094, PMID 11860120, PMID 19393038, PMID 11827942, PMID 12077321